Pathway: Amino sugar and nucleotide sugar metabolism - Streptococcus pyogenes MGAS10750 (serotype M4)
KEGG pathway spi00520
Organism: Streptococcus pyogenes MGAS10750 (serotype M4) (Prokaryotes > Bacteria > Bacilli > Streptococcus)
Genes are placed on KEGG's reference pathway by orthology. The organism may not use every step.
Class: Metabolism > Carbohydrate metabolism

## UDP-MurNAc biosynthesis, Fru-6P => UDP-MurNAc (module M00995, complete in this genome)
1) D-Fructose 6-phosphate => D-Glucosamine 6-phosphate. L-Glutamine + D-Fructose 6-phosphate <=> L-Glutamate + D-Glucosamine 6-phosphate (R00768, EC 2.6.1.16). Catalysed by glutamine---fructose-6-phosphate transaminase (isomerizing): glmS (MGAS10750_Spy1136).
2) D-Glucosamine 6-phosphate <=> alpha-D-Glucosamine 1-phosphate. alpha-D-Glucosamine 1-phosphate <=> D-Glucosamine 6-phosphate (R02060, EC 5.4.2.10). Catalysed by phosphoglucosamine mutase: femD (MGAS10750_Spy0915).
3) alpha-D-Glucosamine 1-phosphate => N-Acetyl-alpha-D-glucosamine 1-phosphate. Acetyl-CoA + alpha-D-Glucosamine 1-phosphate <=> CoA + N-Acetyl-alpha-D-glucosamine 1-phosphate (R05332, EC 2.3.1.157). Catalysed by bifunctional UDP-N-acetylglucosamine pyrophosphorylase / glucosamine-1-phosphate N-acetyltransferase: gcaD (MGAS10750_Spy0364).
4) N-Acetyl-alpha-D-glucosamine 1-phosphate => UDP-N-acetyl-alpha-D-glucosamine. UTP + N-Acetyl-alpha-D-glucosamine 1-phosphate <=> Diphosphate + UDP-N-acetyl-alpha-D-glucosamine (R00416, EC 2.7.7.23). Catalysed by bifunctional UDP-N-acetylglucosamine pyrophosphorylase / glucosamine-1-phosphate N-acetyltransferase: gcaD.
5) UDP-N-acetyl-alpha-D-glucosamine => UDP-N-acetyl-3-(1-carboxyvinyl)-D-glucosamine. Phosphoenolpyruvate + UDP-N-acetyl-alpha-D-glucosamine <=> UDP-N-acetyl-3-(1-carboxyvinyl)-D-glucosamine + Orthophosphate (R00660, EC 2.5.1.7). Catalysed by UDP-N-acetylglucosamine 1-carboxyvinyltransferase: murA (MGAS10750_Spy0668), murZ (MGAS10750_Spy1206).
6) UDP-N-acetyl-3-(1-carboxyvinyl)-D-glucosamine => UDP-N-acetylmuramate. UDP-N-acetylmuramate + NAD+ <=> UDP-N-acetyl-3-(1-carboxyvinyl)-D-glucosamine + NADH + H+ (R03191, EC 1.3.1.98). Catalysed by UDP-N-acetylmuramate dehydrogenase: murB (MGAS10750_Spy0976). Alternatively: UDP-N-acetylmuramate + NADP+ <=> UDP-N-acetyl-3-(1-carboxyvinyl)-D-glucosamine + NADPH + H+ (R03192, EC 1.3.1.98). Catalysed by UDP-N-acetylmuramate dehydrogenase: murB.

## UDP-Glc biosynthesis, Glc => UDP-Glc (module M00549, complete in this genome)
1) alpha-D-Glucose => alpha-D-Glucose 6-phosphate. ATP + alpha-D-Glucose <=> ADP + alpha-D-Glucose 6-phosphate (R01786, EC 2.7.1.2). Catalysed by glucokinase: glcK (MGAS10750_Spy1365).
2) alpha-D-Glucose 6-phosphate <=> D-Glucose 1-phosphate. D-Glucose 1-phosphate <=> alpha-D-Glucose 6-phosphate (R00959, EC 5.4.2.2). Catalysed by phosphoglucomutase: pgmA (MGAS10750_Spy1087).
3) D-Glucose 1-phosphate <=> UDP-glucose. UTP + D-Glucose 1-phosphate <=> Diphosphate + UDP-glucose (R00289, EC 2.7.7.9). Catalysed by UTP--glucose-1-phosphate uridylyltransferase: hasC (MGAS10750_Spy0188).

## Further reactions
- UDP-glucose => UDP-glucuronate. UDP-glucose + H2O + 2 NAD+ <=> UDP-glucuronate + 2 NADH + 2 H+ (R00286, EC 1.1.1.22). Catalysed by UDPglucose 6-dehydrogenase: hasB (MGAS10750_Spy0469).
- D-Fructose 6-phosphate <=> D-Mannose 6-phosphate. D-Mannose 6-phosphate <=> D-Fructose 6-phosphate (R00772, EC 5.3.1.8). Catalysed by mannose-6-phosphate isomerase: pmi (MGAS10750_Spy1597).
- D-Glucosamine 6-phosphate => D-Fructose 6-phosphate. D-Glucosamine 6-phosphate + H2O <=> D-Fructose 6-phosphate + Ammonia (R00765, EC 3.5.99.6). Catalysed by glucosamine-6-phosphate deaminase: nagB (MGAS10750_Spy1246).
- N-Acetyl-D-mannosamine 6-phosphate <=> N-Acetyl-D-glucosamine 6-phosphate. N-Acetyl-D-glucosamine 6-phosphate <=> N-Acetyl-D-mannosamine 6-phosphate (R02087, EC 5.1.3.9). Catalysed by N-acylglucosamine-6-phosphate 2-epimerase: MGAS10750_Spy0206.
- N-Acetyl-D-glucosamine 6-phosphate => D-Glucosamine 6-phosphate. N-Acetyl-D-glucosamine 6-phosphate + H2O <=> D-Glucosamine 6-phosphate + Acetate (R02059, EC 3.5.1.25). Catalysed by N-acetylglucosamine-6-phosphate deacetylase: nagA (MGAS10750_Spy1500).
- alpha-D-Glucose 6-phosphate <=> beta-D-Fructose 6-phosphate (R02740, EC 5.3.1.9). Catalysed by glucose-6-phosphate isomerase: pgi (MGAS10750_Spy0179).
- alpha-D-Glucose 6-phosphate <=> D-Fructose 6-phosphate (R13199, EC 5.3.1.9). Catalysed by glucose-6-phosphate isomerase: pgi.
- D-Mannose => D-Mannose 6-phosphate. Protein N(pi)-phospho-L-histidine + D-Mannose <=> Protein histidine + D-Mannose 6-phosphate (R02630, EC 2.7.1.191). Catalysed by mannose PTS system EIIA component: MGAS10750_Spy0931; mannose PTS system EIIAB component: manL (MGAS10750_Spy1538); mannose PTS system EIIC component: manM (MGAS10750_Spy1539); mannose PTS system EIID component: manN (MGAS10750_Spy1540), ptsD (MGAS10750_Spy0934).
- D-Fructose => D-Fructose 6-phosphate. ATP + D-Fructose <=> ADP + D-Fructose 6-phosphate (R00760, EC 2.7.1.4). Catalysed by fructokinase: scrK (MGAS10750_Spy1598).

## Other genes on the map
- nanH (MGAS10750_Spy0212): N-acetylneuraminate lyase [K01639; EC 4.1.3.3]

## Compounds on the reference map, across all species
UDP-glucose; D-Glucose; UDP-N-acetyl-alpha-D-glucosamine; UDP-alpha-D-galactose; D-Fructose 6-phosphate; D-Fructose; GDP-mannose; D-Glucose 1-phosphate; CMP-N-acetylneuraminate; N-Acetyl-D-glucosamine; D-Mannose; UDP-glucuronate; D-Xylose; UDP-D-xylose; D-Glucuronate; UDP-N-acetyl-D-galactosamine; D-Arabinose; L-Arabinose; alpha-D-Glucose; N-Acetylneuraminate; D-Mannose 6-phosphate; GDP-L-fucose; D-Glucosamine; D-Galacturonate; D-Glucosamine 6-phosphate; N-Acetyl-D-glucosamine 6-phosphate; GDP-glucose; alpha-D-Galactose 1-phosphate; Chitin; ADP-glucose; CDP-glucose; UDP-D-galacturonate; D-Mannose 1-phosphate; N-Acetyl-D-mannosamine; alpha-D-Glucose 6-phosphate; Pectin; Chitosan; UDP-L-arabinose; GDP-D-mannuronate; alpha-D-Galactose; Ferricytochrome b5; Ferrocytochrome b5; L-Fucose; UDP-N-acetylmuramate; N-Acetyl-D-galactosamine; UDP-N-acetyl-D-mannosamine; CDP-4-dehydro-6-deoxy-D-glucose; GDP-4-dehydro-6-deoxy-D-mannose; UDP-apiose; Chitobiose; CDP-abequose; UDP-L-rhamnose; GDP-L-galactose; 1,4-beta-D-Xylan; Arabinan; N-Acetylmuramate; GDP-6-deoxy-D-talose; L-Fucose 1-phosphate; GDP-6-deoxy-D-mannose; N-Glycoloyl-neuraminate; CDP-3,6-dideoxy-D-glucose; CDP-3,6-dideoxy-D-mannose; CMP-N-glycoloylneuraminate; UDP-alpha-D-galactofuranose; beta-L-Arabinose 1-phosphate; 1-Phospho-alpha-D-galacturonate; UDP-4-dehydro-6-deoxy-D-glucose; N-Acetyl-D-mannosamine 6-phosphate; CDP-4-dehydro-3,6-dideoxy-D-glucose; N-Acetyl-alpha-D-glucosamine 1-phosphate; UDP-N-acetyl-2-amino-2-deoxy-D-glucuronate; UDP-2-acetamido-4-dehydro-2,6-dideoxyglucose; UDP-2-acetamido-4-amino-2,4,6-trideoxy-alpha-D-glucose; UDP-N-acetyl-3-(1-carboxyvinyl)-D-glucosamine; D-Glucuronate 1-phosphate; D-Glucosaminide; alpha-D-Glucosamine 1-phosphate; UDP-N-acetyl-D-mannosaminouronate; N-Acetylneuraminate 9-phosphate; D-Galactosamine 6-phosphate; UDP-6-sulfoquinovose; UDP-N-acetyl-D-galactosaminuronic acid; GDP-L-gulose; UDP-L-Ara4N; UDP-L-Ara4FN; UDP-L-Ara4O; Undecaprenyl phosphate alpha-L-Ara4FN; Undecaprenyl phosphate alpha-L-Ara4N; alpha-D-Arabinopyranose 1-phosphate; N-Acetylmuramic acid 6-phosphate; GDP-D-arabinopyranose; CDP-4-dehydro-3,6-dideoxy-D-glucose epimer; CDP-ascarylose; UDP-4-keto-rhamnose; N-Acetyl-alpha-D-galactosamine 1-phosphate; UDP-L-arabinofuranose; UDP-2,3-diacetamido-2,3-dideoxy-alpha-D-glucuronate; UDP-2,3-diacetamido-2,3-dideoxy-alpha-D-mannuronate; 1,6-Anhydro-N-acetyl-beta-muramate; UDP-2-acetamido-2,6-dideoxy-beta-L-arabino-hexos-4-ulose; UDP-4-amino-4,6-dideoxy-N-acetyl-beta-L-altrosamine; UDP-2,4-bis(acetamido)-2,4,6-trideoxy-beta-L-altropyranose; 2,4-Bis(acetamido)-2,4,6-trideoxy-beta-L-altropyranose; Pseudaminic acid; CMP-pseudaminic acid; UDP-N,N'-diacetylbacillosamine; UDP-2-acetamido-3-amino-2,3-dideoxy-alpha-D-glucuronate; UDP-2-acetamido-2-deoxy-alpha-D-ribo-hex-3-uluronate; N,N'-Diacetyllegionaminate; CMP-N,N'-diacetyllegionaminate; 2,4-Diacetamido-2,4,6-trideoxy-D-mannopyranose; GDP-4-amino-4,6-dideoxy-alpha-D-mannose; GDP-4-acetamido-4,6-dideoxy-alpha-D-mannose; 3-Deoxy-D-glycero-D-galacto-non-2-ulopyranosonate; N-Acetylmuramic acid alpha-1-phosphate; 3-Deoxy-D-glycero-D-galacto-non-2-ulopyranosonate 9-phosphate; CMP-3-deoxy-D-glycero-D-galacto-non-2-ulopyranosonate; alpha-D-Galactosamine 1-phosphate; UDP-N-acetyl-alpha-D-xylosamine

## Modules complete in this genome
- UDP-Glc biosynthesis, Glc => UDP-Glc (M00549)
- UDP-GlcNAc biosynthesis, prokaryotes, Fru-6P => UDP-GlcNAc (M00909)
- UDP-MurNAc biosynthesis, Fru-6P => UDP-MurNAc (M00995)

## Related pathways
- Glycolysis / Gluconeogenesis; Pentose and glucuronate interconversions; Fructose and mannose metabolism; Galactose metabolism; Ascorbate and aldarate metabolism; Starch and sucrose metabolism; Polyketide sugar unit biosynthesis; Acarbose and validamycin biosynthesis; Peptidoglycan biosynthesis
